Lactobacillus plantarum strain Nizo2263 (Tjmoutinho/Lactobacillus): Thiamine metabolism
Organism: Lactiplantibacillus plantarum
8 reactions and 7 genes.
The model file names no subsystems; reactions are grouped by the subsystem or pathway that their identifiers have in BiGG, VMH, KEGG or MetaCyc, so a group may be only a fragment of its pathway.

reaction | equation | compartment | EC | gene rule | PMID
rxn00440_c: ATP:thiamine diphosphotransferase | ATP + Thiamin ⇌ AMP + TPP + H+ | cytosol | 2.7.6.2 | 1590_._237_._peg_._2466 | -
rxn00438_c: ATP:thiamin-phosphate phosphotransferase | ATP + H+ + Thiamine phosphate ⇌ ADP + TPP | cytosol | 2.7.4.16 | 1590_._237_._peg_._2567 | -
rxn01537_c: Thiamin hydrolase | H2O + Thiamin → H+ + Toxopyrimidine + 4-Methyl-5--2-hydroxyethyl-thiazole | cytosol | 3.5.99.2 | 1590_._237_._peg_._1796 | -
rxn02484_c: ATP:4-amino-5-hydroxymethyl-2-methylpyrimidine 5-phosphotransferase | ATP + Toxopyrimidine ⇌ ADP + H+ + 4-Amino-5-phosphomethyl-2-methylpyrimidine | cytosol | 2.7.1.49 | 1590_._237_._peg_._666 | -
rxn03108_c: ATP:4-amino-2-methyl-5-phosphomethylpyrimidine phosphotransferase | ATP + H+ + 4-Amino-5-phosphomethyl-2-methylpyrimidine ⇌ ADP + 4-Amino-2-methyl-5-diphosphomethylpyrimidine | cytosol | 2.7.4.7 | 1590_._237_._peg_._666 | -
rxn02305_c: 2-methyl-4-amino-5-hydroxymethylpyrimidine-diphosphate:4-methyl-5-(2-phosphoethyl)-thiazole 2-methyl-4-aminopyridine-5-methenyltransferase | 4-Methyl-5--2-phosphoethyl-thiazole + 4-Amino-2-methyl-5-diphosphomethylpyrimidine ⇌ PPi + Thiamine phosphate | cytosol | 2.5.1.3 | 1590_._237_._peg_._665 | -
rxn03075_c: ATP:4-methyl-5-(2-hydroxyethyl)-thiazole 2-phosphotransferase | ATP + 4-Methyl-5--2-hydroxyethyl-thiazole ⇌ ADP + H+ + 4-Methyl-5--2-phosphoethyl-thiazole | cytosol | 2.7.1.50 | 1590_._237_._peg_._667 | -
rxn03909_c: 1-Deoxy-D-xylulose-5-phosphate pyruvate-lyase (carboxylating) | Pyruvate + H+ + Glyceraldehyde3-phosphate → CO2 + 1-deoxy-D-xylulose5-phosphate | cytosol | 2.2.1.7 | 1590_._237_._peg_._2848 | -